A KEGG organism pathway
Organism: Chlamydia trachomatis RC-J/943 (Prokaryotes > Bacteria > Chlamydiota > Chlamydia)
Genes are placed on KEGG's reference pathway by orthology. The organism may not use every step.

Reaction sequence 1:
Step 1: Phosphoenolpyruvate + D-Erythrose 4-phosphate => 2-Dehydro-3-deoxy-D-arabino-heptonate 7-phosphate. Phosphoenolpyruvate + D-Erythrose 4-phosphate + H2O <=> 2-Dehydro-3-deoxy-D-arabino-heptonate 7-phosphate + Orthophosphate (R01826, EC 2.5.1.54). Catalysed by 3-deoxy-7-phosphoheptulonate synthase: CTRC943_01985.
Step 2: 2-Dehydro-3-deoxy-D-arabino-heptonate 7-phosphate => 3-Dehydroquinate. 2-Dehydro-3-deoxy-D-arabino-heptonate 7-phosphate <=> 3-Dehydroquinate + Orthophosphate (R03083, EC 4.2.3.4). Catalysed by 3-dehydroquinate synthase: aroB (CTRC943_01920).
Step 3: 3-Dehydroquinate <=> 3-Dehydroshikimate. 3-Dehydroquinate <=> 3-Dehydroshikimate + H2O (R03084, EC 4.2.1.10). Catalysed by 3-dehydroquinate dehydratase / shikimate dehydrogenase: aroDE (CTRC943_01925).
Step 4: 3-Dehydroshikimate <=> Shikimate. Shikimate + NADP+ <=> 3-Dehydroshikimate + NADPH + H+ (R02413, EC 1.1.1.25). Catalysed by 3-dehydroquinate dehydratase / shikimate dehydrogenase: aroDE.
Step 5: Shikimate => Shikimate 3-phosphate. ATP + Shikimate <=> ADP + Shikimate 3-phosphate (R02412, EC 2.7.1.71). Catalysed by shikimate kinase: CTRC943_01910.
Step 6: Shikimate 3-phosphate <=> 5-O-(1-Carboxyvinyl)-3-phosphoshikimate. Phosphoenolpyruvate + Shikimate 3-phosphate <=> Orthophosphate + 5-O-(1-Carboxyvinyl)-3-phosphoshikimate (R03460, EC 2.5.1.19). Catalysed by 3-phosphoshikimate 1-carboxyvinyltransferase: CTRC943_01905.
Step 7: 5-O-(1-Carboxyvinyl)-3-phosphoshikimate => Chorismate. 5-O-(1-Carboxyvinyl)-3-phosphoshikimate <=> Chorismate + Orthophosphate (R01714, EC 4.2.3.5). Catalysed by chorismate synthase: CTRC943_01915.

Further reactions:
* Indoleglycerol phosphate <=> L-Tryptophan. L-Serine + Indoleglycerol phosphate <=> L-Tryptophan + D-Glyceraldehyde 3-phosphate + H2O (R02722, EC 4.2.1.20). Catalysed by tryptophan synthase alpha chain: CTRC943_00880; tryptophan synthase beta chain: CTRC943_00875.
* Phenylpyruvate <=> L-Phenylalanine. L-Phenylalanine + 2-Oxoglutarate <=> Phenylpyruvate + L-Glutamate (R00694, EC 2.6.1.1). Catalysed by aspartate aminotransferase: CTRC943_03350.
* 3-(4-Hydroxyphenyl)pyruvate <=> L-Tyrosine. L-Tyrosine + 2-Oxoglutarate <=> 3-(4-Hydroxyphenyl)pyruvate + L-Glutamate (R00734, EC 2.6.1.1). Catalysed by aspartate aminotransferase: CTRC943_03350.
* Indoleglycerol phosphate <=> Indole. Indoleglycerol phosphate <=> Indole + D-Glyceraldehyde 3-phosphate (R02340, EC 4.2.1.20). Catalysed by tryptophan synthase alpha chain: CTRC943_00880; tryptophan synthase beta chain: CTRC943_00875.
* Indole => L-Tryptophan. L-Serine + Indole <=> L-Tryptophan + H2O (R00674, EC 4.2.1.20). Catalysed by tryptophan synthase alpha chain: CTRC943_00880; tryptophan synthase beta chain: CTRC943_00875.

Compounds on the reference map, across all species:
Phosphoenolpyruvate; L-Tryptophan; L-Phenylalanine; L-Tyrosine; Anthranilate; 5-Phospho-alpha-D-ribose 1-diphosphate; Phenylpyruvate; 3,4-Dihydroxybenzoate; Chorismate; Prephenate; D-Erythrose 4-phosphate; Quinate; D-Fructose 1,6-bisphosphate; L-Aspartate 4-semialdehyde; Indole; Shikimate; 3-Hydroxybenzoate; L-Arogenate; 3-Dehydroquinate; D-Fructose 1-phosphate; 3-(4-Hydroxyphenyl)pyruvate; 5-O-(1-Carboxyvinyl)-3-phosphoshikimate; 1-(2-Carboxyphenylamino)-1-deoxy-D-ribulose 5-phosphate; 3-Dehydroshikimate; Shikimate 3-phosphate; Indoleglycerol phosphate; N-(5-Phospho-D-ribosyl)anthranilate; 2-Dehydro-3-deoxy-D-arabino-heptonate 7-phosphate; 6-Deoxy-5-ketofructose 1-phosphate; 2-Amino-3,7-dideoxy-D-threo-hept-6-ulosonic acid; L-Homophenylalanine; 2-Oxo-4-phenylbutyric acid; 2-Benzylmalic acid; 3-Benzylmalic acid; (4R,5R)-4,5-Dihydroxycyclohexa-1(6),2-diene-1-carboxylate

The pathway described above: Phenylalanine, tyrosine and tryptophan biosynthesis - Chlamydia trachomatis RC-J/943
KEGG pathway ctcj00400
Class: Metabolism > Amino acid metabolism

Modules complete in this genome:
* Shikimate pathway, phosphoenolpyruvate + erythrose-4P => chorismate (M00022)

Related pathways:
* Glycolysis / Gluconeogenesis; Pentose phosphate pathway; Ubiquinone and other terpenoid-quinone biosynthesis; Carbon fixation by Calvin cycle; Folate biosynthesis
